Aminosugar metabolism in Micromonospora aurantiaca ATCC 27029
Subsystem of AGORA 1.03 Micromonospora aurantiaca ATCC 27029, a genome-scale metabolic model of Micromonospora aurantiaca ATCC 27029. It holds 10 reactions and 25 genes.

- N,N-diacetylchitobiose + H2O <-> 2 N-acetyl-D-glucosamine in the cytosol. Hexosaminidase (EC 3.2.1.52), encoded by g.2745.peg.89 or g.2745.peg.1905 or g.2745.peg.4552.
- N-acetyl-D-mannosamine 6-phosphate(2-) <-> N-acetyl-D-glucosamine 6-phosphate(2-) in the cytosol. N-acetylmannosamine 6-phosphate epimerase (EC 5.1.3.9), encoded by (g.2745.peg.3185 or g.2745.peg.1244) or (g.2745.peg.2784 or g.2745.peg.1256).
- N-acetyl-D-glucosamine 6-phosphate(2-) + H2O -> acetate + D-Glucosamine 6-phosphate in the cytosol. N-Acetylglucosamine-6-Phosphate Deacetylase (EC 3.5.1.25), encoded by g.2745.peg.5718.
- D-Glucosamine 6-phosphate + H2O -> D-Fructose 6-phosphate + Ammonium in the cytosol. Glucosamine-6-Phosphate Deaminase (EC 3.5.99.6), encoded by g.2745.peg.5715 or g.2745.peg.4604.
- D-Fructose 6-phosphate + L-glutamine -> D-Glucosamine 6-phosphate + L-glutamate(1-) in the cytosol. Glutamine-Fructose-6-Phosphate Transaminase (EC 2.6.1.16), encoded by 644283.3.peg.3252.
- CDPglucose -> CDP-4-dehydro-6-deoxy-D-glucose + H2O in the cytosol. CDPglucose 4,6-hydro-lyase, encoded by g.2745.peg.57.
- N-Acetyl-D-glucosamine 1-phosphate + H+ + UTP -> Diphosphate + UDP-N-acetyl-alpha-D-glucosamine(2-) in the cytosol. UDP-N-Acetylglucosamine Diphosphorylase (EC 2.7.7.23), encoded by 644283.3.peg.5392.
- UDP-N-acetyl-alpha-D-glucosamine(2-) <-> UDP-N-acetyl-D-galactosamine(2-) in the cytosol. UDP-N-Acetylglucosamine 4-Epimerase (EC 5.1.3.2, 5.1.3.7), encoded by g.2745.peg.3042 or g.2745.peg.2623 or g.2745.peg.3005 or g.2745.peg.550 or g.2745.peg.6001 or g.2745.peg.3579 or g.2745.peg.3824 or g.2745.peg.3020 or g.2745.peg.3723 or g.2745.peg.1507.
- (R)-3-Hydroxytetradecanoyl-[acyl-carrier protein] + UDP-N-acetyl-alpha-D-glucosamine(2-) <-> acyl carrier protein + UDP-3-O-(3-hydroxytetradecanoyl)-N-acetylglucosamine in the cytosol. UDP-N-acetylglucosamine acyltransferase (EC 2.3.1.129), encoded by unknown gene.
- Phosphoenolpyruvate + UDP-N-acetyl-alpha-D-glucosamine(2-) <-> phosphate + UDP-N-acetyl-3-O-(1-carboxyvinyl)-D-glucosamine in the cytosol. UDP-N-acetylglucosamine 1-carboxyvinyltransferase (EC 2.5.1.7), encoded by g.2745.peg.4154 or g.2745.peg.4345.